Butirosin and neomycin biosynthesis in Desulfotomaculum reducens (strain MI-1)
Subsystem of Path2Models BMID000000140929, a genome-scale metabolic model of Desulfotomaculum reducens (strain MI-1). It holds 3 reactions and 4 genes.
The model assigns no subsystems; reactions are grouped by the KEGG pathway of their KEGG reaction, so a group may be only a fragment of its pathway. Arrows are two-way because the pipeline did not curate directions.

1. ATP:D-glucose 6-phosphotransferase (MNXR2720_i), EC 2.7.1.1, 2.7.1.2
   H(+) + beta-D-glucose 6-phosphate(2-) + ADP <-> ATP + D-glucopyranose  (intracellular)
   Genes: Dred_1810
   KEGG R00299

2. FMNH2:NADP+ oxidoreductase (MNXR55424_i), EC 1.5.1.-, 1.5.1.29, 1.5.1.38, 1.5.1.39
   2 H(+) + flavin mononucleotide + NADPH <-> FMNH2 + NADP(+)  (intracellular)
   Genes: MetaCyc_GHP6_485_MONOMER or MetaCyc_GHP6_2536_MONOMER
   KEGG R05706

3. FMNH2:NAD+ oxidoreductase (MNXR55427_i), EC 1.5.1.-, 1.5.1.29, 1.5.1.39, 1.5.1.41, 1.5.1.42
   2 H(+) + NADH(2-) + flavin mononucleotide <-> FMNH2 + NAD(+)  (intracellular)
   Genes: MetaCyc_GHP6_2488_MONOMER
   KEGG R05705

Genes: Dred_1810, MetaCyc_GHP6_485_MONOMER, MetaCyc_GHP6_2536_MONOMER, MetaCyc_GHP6_2488_MONOMER